One subsystem of blankName (saracardoso/Metabolic_Models), a genome-scale metabolic model of Homo sapiens: 29 reactions and 25 genes.

1. MAR08379, EC 2.4.1.198
   PI pool + UDP-N-acetylglucosamine -> H+ + N-acetyl-D-glucosaminylphosphatidylinositol + UDP  (cytosol)
   Genes: (PIGQ and PIGH and PIGC and PIGA) or HERC3 or PYURF or PIGP or PIGY

2. MAR08380, EC 3.5.1.89
   H2O + N-acetyl-D-glucosaminylphosphatidylinositol -> 6-(alpha-D-glucosaminyl)-1-phosphatidyl-1D-myo-inositol + acetate  (cytosol)
   Genes: PIGL

3. MAR08381, EC 2.3.-.-
   6-(alpha-D-glucosaminyl)-1-phosphatidyl-1D-myo-inositol + palmitoyl-CoA -> CoA + glucosaminyl-acylphosphatidylinositol  (cytosol)
   Genes: PIGW

4. MAR07185, EC 2.4.1.198
   PI pool + UDP-N-acetylglucosamine -> H+ + N-acetyl-D-glucosaminylphosphatidylinositol + UDP  (endoplasmic reticulum)
   Genes: (PIGQ and PIGH and PIGC and PIGA) or HERC3 or PYURF or PIGP or PIGY

5. MAR07186, EC 3.5.1.89
   H2O + N-acetyl-D-glucosaminylphosphatidylinositol -> 6-(alpha-D-glucosaminyl)-1-phosphatidyl-1D-myo-inositol + acetate  (endoplasmic reticulum)
   Genes: PIGL

6. MAR07187, EC 2.3.-.-
   6-(alpha-D-glucosaminyl)-1-phosphatidyl-1D-myo-inositol + palmitoyl-CoA -> CoA + glucosaminyl-acylphosphatidylinositol  (endoplasmic reticulum)
   Genes: PIGW

7. MAR08383, EC 2.4.1.-
   dolichyl-phosphate-D-mannose + glucosaminyl-acylphosphatidylinositol -> dolichyl-phosphate + H+ + mgacpail heparan sulfate  (endoplasmic reticulum)
   Genes: PIGM and PIGX

8. MAR08384, EC 2.4.1.-
   dolichyl-phosphate-D-mannose + mgacpail heparan sulfate -> dolichyl-phosphate + H+ + m2gacpail heparan sulfate  (endoplasmic reticulum)
   Genes: PIGV

9. MAR08385, EC 2.4.1.-
   dolichyl-phosphate-D-mannose + m2gacpail heparan sulfate -> dolichyl-phosphate + H+ + m3gacpail heparan sulfate  (endoplasmic reticulum)
   Genes: PIGB

10. MAR08393
   m3gacpail heparan sulfate + PE-LD pool -> 1,2-diacylglycerol-LD-PE pool + em3gacpail heparan sulfate  (endoplasmic reticulum)
   Genes: PIGF or PIGO or PIGG

11. MAR08395
   em3gacpail heparan sulfate + PE-LD pool -> 1,2-diacylglycerol-LD-PE pool + emem2gacpail heparan sulfate  (endoplasmic reticulum)
   Genes: PIGF or PIGG Closed in the default model.

12. MAR08399, EC 2.7.-.-
   emem2gacpail heparan sulfate + PE-LD pool -> 1,2-diacylglycerol-LD-PE pool + gpi heparan sulfate  (endoplasmic reticulum)
   Genes: PIGN Closed in the default model.

13. MAR08404
   glycophosphatidylinositol-(GPI)-anchored-protein-precursor + gpi heparan sulfate -> gpi_prot heparan sulfate + gpi_sig  (endoplasmic reticulum)
   Genes: PIGS and PIGU and PIGT and PIGK and GPAA1

14. MAR08405, EC 3.1.-.-
   gpi_prot heparan sulfate + H2O -> dgpi_prot heparan sulfate + H+ + palmitate  (endoplasmic reticulum)
   Genes: PGAP1

15. MAR08397, EC 2.7.-.-
   em3gacpail heparan sulfate + PE-LD pool -> 1,2-diacylglycerol-LD-PE pool + em2emgacpail heparan sulfate  (endoplasmic reticulum)
   Genes: PIGN

16. MAR08390, EC 2.4.1.-
   dolichyl-phosphate-D-mannose + em2emgacpail heparan sulfate -> dolichyl-phosphate + H+ + mem2emgacpail heparan sulfate  (endoplasmic reticulum)
   Genes: PIGZ Closed in the default model.

17. MAR08407
   glycophosphatidylinositol-(GPI)-anchored-protein-precursor + mem2emgacpail heparan sulfate -> gpi_sig + mem2emgacpail_prot heparan sulfate  (endoplasmic reticulum)
   Genes: PIGS and PIGU and PIGT and PIGK and GPAA1

18. MAR08398
   em2emgacpail heparan sulfate + PE-LD pool -> 1,2-diacylglycerol-LD-PE pool + gpi heparan sulfate  (endoplasmic reticulum)
   Genes: PIGF or PIGG

19. MAR08402
   em2emgacpail heparan sulfate + glycophosphatidylinositol-(GPI)-anchored-protein-precursor -> em2emgacpail_prot heparan sulfate + gpi_sig  (endoplasmic reticulum)
   Genes: PIGS and PIGU and PIGT and PIGK and GPAA1

20. MAR08403, EC 3.1.-.-
   em2emgacpail_prot heparan sulfate + H2O -> dem2emgacpail_prot heparan sulfate + H+ + palmitate  (endoplasmic reticulum)
   Genes: PGAP1

21. MAR08394, EC 2.7.-.-
   m3gacpail heparan sulfate + PE-LD pool -> 1,2-diacylglycerol-LD-PE pool + m2emgacpail heparan sulfate  (endoplasmic reticulum)
   Genes: PIGN

22. MAR08389, EC 2.4.1.-
   dolichyl-phosphate-D-mannose + m2emgacpail heparan sulfate -> dolichyl-phosphate + H+ + m3emgacpail heparan sulfate  (endoplasmic reticulum)
   Genes: PIGZ

23. MAR08401
   m3emgacpail heparan sulfate + PE-LD pool -> 1,2-diacylglycerol-LD-PE pool + mem2emgacpail heparan sulfate  (endoplasmic reticulum)
   Genes: PIGF or PIGO or PIGG

24. MAR08396
   m2emgacpail heparan sulfate + PE-LD pool -> 1,2-diacylglycerol-LD-PE pool + em2emgacpail heparan sulfate  (endoplasmic reticulum)
   Genes: PIGF or PIGO or PIGG Closed in the default model.

25. MAR08406
   glycophosphatidylinositol-(GPI)-anchored-protein-precursor + m3gacpail heparan sulfate -> gpi_sig + m3gacpail_prot heparan sulfate  (endoplasmic reticulum)
   Genes: PIGS and PIGU and PIGT and PIGK and GPAA1

26. MAR08392, EC 2.7.-.-
   m2gacpail heparan sulfate + PE-LD pool -> 1,2-diacylglycerol-LD-PE pool + memgacpail heparan sulfate  (endoplasmic reticulum)
   Genes: PIGN Closed in the default model.

27. MAR08388, EC 2.4.1.-
   dolichyl-phosphate-D-mannose + memgacpail heparan sulfate -> dolichyl-phosphate + H+ + m2emgacpail heparan sulfate  (endoplasmic reticulum)
   Genes: PIGB Closed in the default model.

28. MAR08391, EC 2.7.-.-
   mgacpail heparan sulfate + PE-LD pool -> 1,2-diacylglycerol-LD-PE pool + emgacpail heparan sulfate  (endoplasmic reticulum)
   Genes: PIGN Closed in the default model.

29. MAR08387, EC 2.4.1.-
   dolichyl-phosphate-D-mannose + emgacpail heparan sulfate -> dolichyl-phosphate + H+ + memgacpail heparan sulfate  (endoplasmic reticulum)
   Genes: PIGV Closed in the default model.

Subsystem: Glycosylphosphatidylinositol (GPI)-anchor biosynthesis